A KEGG organism pathway
Organism: Morococcus cerebrosus (Prokaryotes > Bacteria > Betaproteobacteria > Morococcus)
Genes are placed on KEGG's reference pathway by orthology. The organism may not use every step.

Reaction sequence 1:
Step 1: ADP => dADP. dADP + Thioredoxin disulfide + H2O <=> Thioredoxin + ADP (R02017, EC 1.17.4.1). Catalysed by ribonucleoside-diphosphate reductase alpha chain: nrdA (MON37_06365); ribonucleoside-diphosphate reductase beta chain: nrdB (MON37_06355).
Step 2: dADP <=> dATP. ATP + dADP <=> ADP + dATP (R01137, EC 2.7.4.6). Catalysed by nucleoside-diphosphate kinase: ndk (MON37_03585).
Step 3: New starting compound: GDP => dGDP. dGDP + Thioredoxin disulfide + H2O <=> GDP + Thioredoxin (R02019, EC 1.17.4.1). Catalysed by ribonucleoside-diphosphate reductase alpha chain: nrdA; ribonucleoside-diphosphate reductase beta chain: nrdB.
Step 4: dGDP <=> dGTP. ATP + dGDP <=> ADP + dGTP (R01857, EC 2.7.4.6). Catalysed by nucleoside-diphosphate kinase: ndk.
Step 5: New starting compound: CDP => dCDP. dCDP + Thioredoxin disulfide + H2O <=> Thioredoxin + CDP (R02024, EC 1.17.4.1). Catalysed by ribonucleoside-diphosphate reductase alpha chain: nrdA; ribonucleoside-diphosphate reductase beta chain: nrdB.
Step 6: dCDP <=> dCTP. ATP + dCDP <=> ADP + dCTP (R02326, EC 2.7.4.6). Catalysed by nucleoside-diphosphate kinase: ndk.
Step 7: New starting compound: UDP <=> dUDP. dUDP + Thioredoxin disulfide + H2O <=> Thioredoxin + UDP (R02018, EC 1.17.4.1). Catalysed by ribonucleoside-diphosphate reductase alpha chain: nrdA; ribonucleoside-diphosphate reductase beta chain: nrdB.
Step 8: dUDP <=> dUTP. ATP + dUDP <=> ADP + dUTP (R02331, EC 2.7.4.6). Catalysed by nucleoside-diphosphate kinase: ndk.

Reaction sequence 2:
Step 1: UDP <=> dUDP. Reaction R02018 (nrdA, nrdB), as in step 7 of reaction sequence 1.
Step 2: dUDP <=> dUTP. Reaction R02331 (ndk), as in step 8 of reaction sequence 1.
Step 3: dUTP => dUMP. dUTP + H2O <=> dUMP + Diphosphate (R02100, EC 3.6.1.23). Catalysed by dUTP diphosphatase: dut (MON37_03780).
Step 4: dUMP => dTMP. dUMP + 5,10-Methylenetetrahydrofolate <=> Dihydrofolate + dTMP (R02101, EC 2.1.1.45). Catalysed by thymidylate synthase: MON37_08880.
Step 5: dTMP => dTDP. ATP + dTMP <=> ADP + dTDP (R02094, EC 2.7.4.9). Catalysed by dTMP kinase: tmk (MON37_09245).
Step 6: dTDP <=> dTTP. ATP + dTDP <=> ADP + dTTP (R02093, EC 2.7.4.6). Catalysed by nucleoside-diphosphate kinase: ndk.

Reaction sequence 3:
Step 1: IMP => Xanthosine 5'-phosphate. IMP + NAD+ + H2O <=> Xanthosine 5'-phosphate + NADH + H+ (R01130, EC 1.1.1.205). Catalysed by IMP dehydrogenase: guaB (MON37_04965).
Step 2: Xanthosine 5'-phosphate => GMP. ATP + Xanthosine 5'-phosphate + Ammonia <=> AMP + Diphosphate + GMP (R01230, EC 6.3.5.2). Catalysed by GMP synthase (glutamine-hydrolysing): MON37_01630, guaA (MON37_07905). Alternatively: ATP + Xanthosine 5'-phosphate + L-Glutamine + H2O <=> AMP + Diphosphate + GMP + L-Glutamate (R01231, EC 6.3.5.2). Catalysed by GMP synthase (glutamine-hydrolysing): MON37_01630, guaA.
Step 3: GMP <=> GDP. ATP + GMP <=> ADP + GDP (R00332, EC 2.7.4.8). Catalysed by guanylate kinase: gmk (MON37_03125).
Step 4: GDP <=> GTP. ATP + GDP <=> ADP + GTP (R00330, EC 2.7.4.6). Catalysed by nucleoside-diphosphate kinase: ndk.

Reaction sequence 4:
Step 1: UMP <=> UDP. ATP + UMP <=> ADP + UDP (R00158, EC 2.7.4.22). Catalysed by uridylate kinase: pyrH (MON37_00540).
Step 2: UDP <=> UTP. ATP + UDP <=> ADP + UTP (R00156, EC 2.7.4.6). Catalysed by nucleoside-diphosphate kinase: ndk.
Step 3: UTP => CTP. ATP + UTP + Ammonia <=> ADP + Orthophosphate + CTP (R00571, EC 6.3.4.2). Catalysed by CTP synthase: MON37_08670. Alternatively: ATP + UTP + L-Glutamine + H2O <=> ADP + Orthophosphate + CTP + L-Glutamate (R00573, EC 6.3.4.2). Catalysed by CTP synthase: MON37_08670.
Step 4: CTP <=> CDP. ATP + CDP <=> ADP + CTP (R00570, EC 2.7.4.6). Catalysed by nucleoside-diphosphate kinase: ndk.

Reaction sequence 5:
Step 1: IMP => N6-(1,2-Dicarboxyethyl)-AMP. GTP + IMP + L-Aspartate <=> GDP + Orthophosphate + N6-(1,2-Dicarboxyethyl)-AMP (R01135, EC 6.3.4.4). Catalysed by adenylosuccinate synthase: MON37_05110.
Step 2: N6-(1,2-Dicarboxyethyl)-AMP => AMP. N6-(1,2-Dicarboxyethyl)-AMP <=> Fumarate + AMP (R01083, EC 4.3.2.2). Catalysed by adenylosuccinate lyase: purB (MON37_11240).
Step 3: AMP <=> ADP. ATP + AMP <=> 2 ADP (R00127, EC 2.7.4.3). Catalysed by adenylate kinase: adk (MON37_03735).
Step 4: ADP <=> ATP. ATP + NDP <=> ADP + Nucleoside triphosphate (R00331, EC 2.7.4.6). Catalysed by nucleoside-diphosphate kinase: ndk.

Reaction sequence 6 (genes listed for only part of it):
Step 1: AMP => IMP. Reaction R00181. No gene is listed for this step.
Step 2: IMP => Inosine. IMP + H2O <=> Inosine + Orthophosphate (R01126, EC 3.1.3.5). Catalysed by 5'/3'-nucleotidase: surE (MON37_04455).
Step 3: From the substrate of step 1: AMP => Adenosine. AMP + H2O <=> Adenosine + Orthophosphate (R00183, EC 3.1.3.5). Catalysed by 5'/3'-nucleotidase: surE.
Step 4: Adenosine => Inosine. Adenosine + H2O <=> Inosine + Ammonia (R01560, EC 3.5.4.4). Catalysed by purine-nucleoside/S-methyl-5'-thioadenosine phosphorylase / adenosine deaminase: pgeF (MON37_06765).
Step 5: Inosine <=> Hypoxanthine. Inosine + Orthophosphate <=> Hypoxanthine + alpha-D-Ribose 1-phosphate (R01863, EC 2.4.2.1). Catalysed by purine-nucleoside/S-methyl-5'-thioadenosine phosphorylase / adenosine deaminase: pgeF.
Step 6: Hypoxanthine => Xanthine. Reaction R01768 or R01769. No gene is listed for this step.
Step 7: Xanthine => Urate. Reaction R02103 or R02107. No gene is listed for this step.

Reaction sequence 7 (genes listed for only part of it):
Step 1: GMP => Guanosine. GMP + H2O <=> Guanosine + Orthophosphate (R01227, EC 3.1.3.5). Catalysed by 5'/3'-nucleotidase: surE.
Step 2: Guanosine <=> Guanine. Guanosine + Orthophosphate <=> Guanine + alpha-D-Ribose 1-phosphate (R02147, EC 2.4.2.1). Catalysed by purine-nucleoside/S-methyl-5'-thioadenosine phosphorylase / adenosine deaminase: pgeF.
Step 3: Guanine => Xanthine. Reaction R01676. No gene is listed for this step.
Step 4: Xanthine => Urate. Reaction R02103 or R02107. No gene is listed for this step.

Further reactions:
  Adenine <=> AMP. AMP + Diphosphate <=> Adenine + 5-Phospho-alpha-D-ribose 1-diphosphate (R00190, EC 2.4.2.7). Catalysed by adenine phosphoribosyltransferase: MON37_03120.
  Adenine => Hypoxanthine. Adenine + H2O <=> Hypoxanthine + Ammonia (R01244, EC 3.5.4.2). Catalysed by adenine deaminase: MON37_05390.
  Hypoxanthine => IMP. IMP + Diphosphate <=> Hypoxanthine + 5-Phospho-alpha-D-ribose 1-diphosphate (R01132, EC 2.4.2.8). Catalysed by hypoxanthine phosphoribosyltransferase: MON37_00195.
  dGTP => Deoxyguanosine. dGTP + H2O <=> Deoxyguanosine + Triphosphate (R01856, EC 3.1.5.1). Catalysed by dGTPase: MON37_09205.
  dGMP => Deoxyguanosine. dGMP + H2O <=> Deoxyguanosine + Orthophosphate (R01968, EC 3.1.3.5). Catalysed by 5'/3'-nucleotidase: surE.
  Guanine => GMP. GMP + Diphosphate <=> Guanine + 5-Phospho-alpha-D-ribose 1-diphosphate (R01229, EC 2.4.2.8). Catalysed by hypoxanthine phosphoribosyltransferase: MON37_00195.
  dGMP <=> dGDP. ATP + dGMP <=> ADP + dGDP (R02090, EC 2.7.4.8). Catalysed by guanylate kinase: gmk.
  Uracil => UMP. UMP + Diphosphate <=> Uracil + 5-Phospho-alpha-D-ribose 1-diphosphate (R00966, EC 2.4.2.9). Catalysed by uracil phosphoribosyltransferase: upp (MON37_03075).
  UMP => Uridine. UMP + H2O <=> Uridine + Orthophosphate (R00963, EC 3.1.3.5). Catalysed by 5'/3'-nucleotidase: surE.
  CMP => Cytidine. CMP + H2O <=> Cytidine + Orthophosphate (R00511, EC 3.1.3.5). Catalysed by 5'/3'-nucleotidase: surE.
  CMP <=> CDP. ATP + CMP <=> ADP + CDP (R00512, EC 2.7.4.25). Catalysed by CMP/dCMP kinase: cmk (MON37_03565).
  dUMP => dUDP. ATP + dUMP <=> ADP + dUDP (R02098, EC 2.7.4.9). Catalysed by dTMP kinase: tmk.
  dUMP => Deoxyuridine. dUMP + H2O <=> Deoxyuridine + Orthophosphate (R02102, EC 3.1.3.5). Catalysed by 5'/3'-nucleotidase: surE.
  dCMP => Deoxycytidine. dCMP + H2O <=> Deoxycytidine + Orthophosphate (R01664, EC 3.1.3.5). Catalysed by 5'/3'-nucleotidase: surE.
  dCMP <=> dCDP. ATP + dCMP <=> ADP + dCDP (R01665, EC 2.7.4.25). Catalysed by CMP/dCMP kinase: cmk.
  dCTP => dUTP. dCTP + H2O <=> dUTP + Ammonia (R02325, EC 3.5.4.13). Catalysed by dCTP deaminase: dcd (MON37_05690).
  dTMP => Thymidine. dTMP + H2O <=> Thymidine + Orthophosphate (R01569, EC 3.1.3.5). Catalysed by 5'/3'-nucleotidase: surE.
  dTTP => dTMP. dTTP + H2O <=> dTMP + Diphosphate (R11323, EC 3.6.1.-). Catalysed by nucleoside triphosphate pyrophosphatase: MON37_02515.
  Adenosine <=> Adenine. Adenosine + Orthophosphate <=> Adenine + alpha-D-Ribose 1-phosphate (R01561, EC 2.4.2.1). Catalysed by purine-nucleoside/S-methyl-5'-thioadenosine phosphorylase / adenosine deaminase: pgeF.
  Xanthine => Xanthosine 5'-phosphate. Xanthosine 5'-phosphate + Diphosphate <=> Xanthine + 5-Phospho-alpha-D-ribose 1-diphosphate (R02142, EC 2.4.2.8). Catalysed by hypoxanthine phosphoribosyltransferase: MON37_00195.
  Xanthosine 5'-phosphate => Xanthosine. Xanthosine 5'-phosphate + H2O <=> Xanthosine + Orthophosphate (R02719, EC 3.1.3.5). Catalysed by 5'/3'-nucleotidase: surE.
  ATP => dATP. ATP + Formate <=> dATP + CO2 + H2O (R11634, EC 1.1.98.6). Catalysed by ribonucleoside-triphosphate reductase (formate): nrdD (MON37_03795).
  GTP => dGTP. GTP + Formate <=> dGTP + CO2 + H2O (R11633, EC 1.1.98.6). Catalysed by ribonucleoside-triphosphate reductase (formate): nrdD.
  UTP => UMP. UTP + H2O <=> UMP + Diphosphate (R00662, EC 3.6.1.-). Catalysed by nucleoside triphosphate pyrophosphatase: MON37_02515.
  UTP => dUTP. UTP + Formate <=> dUTP + CO2 + H2O (R11635, EC 1.1.98.6). Catalysed by ribonucleoside-triphosphate reductase (formate): nrdD.
  CTP => CMP. CTP + H2O <=> CMP + Diphosphate (R00515, EC 3.6.1.-). Catalysed by nucleoside triphosphate pyrophosphatase: MON37_02515.
  CTP => dCTP. CTP + Formate <=> dCTP + CO2 + H2O (R11636, EC 1.1.98.6). Catalysed by ribonucleoside-triphosphate reductase (formate): nrdD.
  XTP => Xanthosine 5'-phosphate. XTP + H2O <=> Xanthosine 5'-phosphate + Diphosphate (R02720, EC 3.6.1.66). Catalysed by XTP/dITP diphosphohydrolase: rdgB (MON37_07350).
  dIDP <=> dITP. ATP + dIDP <=> ADP + dITP (R03530, EC 2.7.4.6). Catalysed by nucleoside-diphosphate kinase: ndk.
  dITP => 2'-Deoxyinosine 5'-phosphate. dITP + H2O <=> 2'-Deoxyinosine 5'-phosphate + Diphosphate (R03531, EC 3.6.1.66). Catalysed by XTP/dITP diphosphohydrolase: rdgB.
  2'-Deoxyinosine 5'-phosphate => Deoxyinosine. 2'-Deoxyinosine 5'-phosphate + H2O <=> Deoxyinosine + Orthophosphate (R12958, EC 3.1.3.5). Catalysed by 5'/3'-nucleotidase: surE.
  IDP <=> ITP. ATP + IDP <=> ADP + ITP (R00722, EC 2.7.4.6). Catalysed by nucleoside-diphosphate kinase: ndk.
  dAMP <=> dADP. ATP + dAMP <=> ADP + dADP (R01547, EC 2.7.4.3). Catalysed by adenylate kinase: adk.
  dAMP => Deoxyadenosine. dAMP + H2O <=> Deoxyadenosine + Orthophosphate (R02088, EC 3.1.3.5). Catalysed by 5'/3'-nucleotidase: surE.

The pathway described above: Nucleotide metabolism - Morococcus cerebrosus
KEGG pathway mcer01232
Class: Pathway map

Modules complete in this genome:
  Adenine ribonucleotide biosynthesis, IMP => ADP,ATP (M00049)
  Guanine ribonucleotide biosynthesis, IMP => GDP,GTP (M00050)
  Pyrimidine ribonucleotide biosynthesis, UMP => UDP/UTP,CDP/CTP (M00052)
  Deoxyribonucleotide biosynthesis, ADP/GDP/CDP/UDP => dATP/dGTP/dCTP/dUTP (M00053)
  Pyrimidine deoxyribonucleotide biosynthesis, UDP => dTTP (M00938)
